Exopolysaccharide biosynthesis - Mycobacterium tuberculosis BT1
KEGG pathway mtut00543
Organism: Mycobacterium tuberculosis BT1 (Prokaryotes > Bacteria > Actinomycetota > Mycobacterium)
Genes are placed on KEGG's reference pathway by orthology. The organism may not use every step.
Class: Metabolism > Glycan biosynthesis and metabolism

Genes:
- rfe (HKBT1_1383): undecaprenyl-phosphate alpha-N-acetylglucosaminyltransferase [K02851; EC 2.7.8.33, 2.7.8.35]
- cysE (HKBT1_2463): putative serine acetyltransferase CysE [K00640; EC 2.3.1.30]
